One subsystem of SRR9205921.asm1 (Gibbons-Lab/2021_microbiome_course_data), a genome-scale metabolic model of an organism or community that the file does not name: 8 reactions and 13 genes.
The model file names no subsystems; reactions are grouped by the subsystem or pathway that their identifiers have in BiGG, VMH, KEGG or MetaCyc, so a group may be only a fragment of its pathway.

1. Aminoacetone:oxygen oxidoreductase(deaminating)(flavin-containing), EC 1.4.3.21, 1.4.3.4, 1.4.3.6
   Aminoacetone + H2O + O2 -> Hydrogen peroxide + Methylglyoxal + Ammonium  (cytosol)

2. Aldose reductase (methylglyoxal), EC 1.1.1.-
   H+ + Methylglyoxal + NADPH -> Acetol cytosol + NADP+  (cytosol)
   Genes: k141_101_11 or k141_101_6 or k141_101_8 or k141_135_94 or k141_15_59 or k141_2_18 or k141_47_30 or k141_64_130

3. D-Lactaldehyde:NAD+ 1-oxidoreductase, EC 1.1.1.78, 1.1.1.79
   H+ + Methylglyoxal + NADH -> D-Lactaldehyde + NAD+  (cytosol)
   Genes: k141_101_11 or k141_47_30

4. Lacaldehyde reductase (R-propane-1,2-diol forming), EC 1.1.1.77
   H+ + D-Lactaldehyde + NADH <-> (R)-Propane-1,2-diol + NAD+  (cytosol)
   Genes: k141_101_11 or k141_72_54

5. L-Lactaldehyde:NADP+ 1-oxidoreductase, EC 1.1.1.283, 1.2.1.49
   H+ + Methylglyoxal + NADPH -> L-Lactaldehyde + NADP+  (cytosol)
   Genes: k141_26_7

6. Lactoylglutathione lyase, EC 4.4.1.5
   Reduced glutathione + Methylglyoxal -> (R)-S-Lactoylglutathione  (cytosol)
   Genes: k141_77_94

7. Hydroxyacylglutathione hydrolase, EC 3.1.2.6
   H2O + (R)-S-Lactoylglutathione -> Reduced glutathione + H+ + D-Lactate  (cytosol)
   Genes: k141_124_50

8. Methylglyoxal synthase, EC 4.2.3.3
   Dihydroxyacetone phosphate -> Methylglyoxal + Phosphate  (cytosol)
   Genes: k141_108_76 (can also be spontaneous)

Subsystem: Methylglyoxal Metabolism